Peptidoglycan biosynthesis in Yersinia ruckeri
Subsystem of KBase model GCF_000964565.1, a genome-scale metabolic model of Yersinia ruckeri. It holds 7 reactions and 4 genes.
The model file names no subsystems; reactions are grouped by the subsystem or pathway that their identifiers have in BiGG, VMH, KEGG or MetaCyc, so a group may be only a fragment of its pathway.

reaction | equation | compartment | EC | gene rule | PMID
Undecaprenyl-diphosphate phosphohydrolase | H2O + Bactoprenyl diphosphate → Phosphate + 2 H+ + Undecaprenylphosphate | cytosol | 3.6.1.27 | UGYR_RS07705 | -
UDPMurAc(oyl-L-Ala-D-gamma-Glu-L-Lys-D-Ala-D-Ala):undecaprenyl-phosphate phospho-N-acetylmuramoyl-pentapeptide-transferase | Undecaprenylphosphate + UDPMurAc(oyl-L-Ala-D-gamma-Glu-L-Lys-D-Ala-D-Ala) ⇌ UMP + MurAc(oyl-L-Ala-D-gamma-Glu-L-Lys-D-Ala-D-Ala)-diphospho- undecaprenol | cytosol | 2.7.8.13 | UGYR_RS13155 | -
UDP-N-acetylmuramoyl-L-alanyl-gamma-D-glutamyl-meso-2,6-diaminopimeloyl-D-alanyl-D-alanine:undecaprenyl-phosphate phospho-N-acetylmuramoyl-pentapeptide-transferase | Undecaprenylphosphate + UDP-N-acetylmuramoyl-L-alanyl-D-glutamyl-6-carboxy-L-lysyl-D-alanyl- D-alanine ⇌ UMP + Undecaprenyl-diphospho-N-acetylmuramoyl-L-alanyl-D-glutamyl-meso-2-6-diaminopimeloyl-D-alanyl-D-alanine | cytosol | 2.7.8.13 | UGYR_RS13155 | -
UDP-N-acetyl-D-glucosamine:undecaprenyl-diphospho-N-acetylmuramoyl-L-alanyl-gamma-D-glutamyl-meso-2,6-diaminopimeloyl-D-alanyl-D-alanine 4-beta-N-acetylglucosaminlytransferase | UDP-N-acetylglucosamine + Undecaprenyl-diphospho-N-acetylmuramoyl-L-alanyl-D-glutamyl-meso-2-6-diaminopimeloyl-D-alanyl-D-alanine ⇌ UDP + Undecaprenyl-diphospho-N-acetylmuramoyl--N-acetylglucosamine-L-ala-D-glu-meso-2-6-diaminopimeloyl-D-ala-D-ala | cytosol | 2.4.1.227 | UGYR_RS13170 | -
Undecaprenyl-diphospho-N-acetylmuramoyl-(N-acetylglucosamine)- | ATP + NH3 + Undecaprenyl-diphospho-N-acetylmuramoyl--N-acetylglucosamine-L-ala-D-glu-meso-2-6-diaminopimeloyl-D-ala-D-ala → ADP + Phosphate + H+ + Undecaprenyl-diphospho-N-acetylmuramoyl-(N-acetylglucosamine)-L-alanyl-D-glutaminyl-meso-2,6-diaminopimeloyl-D-alanyl-D-alanine | cytosol | 6.3.1.2 | UGYR_RS10060 | -
UDP-N-acetyl-D-glucosamine:N-acetyl-alpha-D-muramyl(oyl-L-Ala-gamma-D-Glu-L-Lys-D-Ala-D-Ala)-diphosphoundecaprenol 4-beta-N-acetylglucosaminlytransferase | UDP-N-acetylglucosamine + MurAc(oyl-L-Ala-D-gamma-Glu-L-Lys-D-Ala-D-Ala)-diphospho- undecaprenol ⇌ UDP + Undecaprenyl-diphospho-N-acetylmuramoyl-(N-acetylglucosamine)-L-alanyl-gamma-D-glutamyl-L-lysyl-D-alanyl-D-alanine | cytosol | 2.4.1.227 | UGYR_RS13170 | -
Undecaprenyl-diphospho-N-acetylmuramoyl-(N-acetylglucosamine)-L-alanyl-gamma-D-glutamyl-L-lysyl-D-alanyl-D-alanine:ammonia ligase (ADP-forming) | ATP + NH3 + Undecaprenyl-diphospho-N-acetylmuramoyl-(N-acetylglucosamine)-L-alanyl-gamma-D-glutamyl-L-lysyl-D-alanyl-D-alanine → ADP + Phosphate + H+ + Undecaprenyl-diphospho-N-acetylmuramoyl-(N-acetylglucosamine)-L-alanyl-D-isoglutaminyl-L-lysyl-D-alanyl-D-alanine | cytosol | 6.3.5.- | UGYR_RS10060 | -

Genes: UGYR_RS13170, UGYR_RS13155, UGYR_RS10060, UGYR_RS07705